One subsystem of AGORA2 Escherichia coli BCE019 MS 13, a genome-scale metabolic model of Escherichia coli BCE019 MS 13, version 2.01: 36 reactions and 37 genes.

- 2-Aryl-2-methylmalonate + H+ <-> 2-Arylpropionate + CO2 in the cytosol. 2-Aryl-2-methylmalonate carboxy-lyase, encoded by ECBCE019MS13_RS12030 or WP_001283490.1.
- Aldophosphamide + H+ + NADH <-> Alcophosphamide + NAD+ in the cytosol. alcophosphamide:NAD+ oxidoreductase, encoded by WP_001058802.1 or ECBCE019MS13_RS02065 or ECBCE019MS13_RS05830 or WP_000061766.1 or ECBCE019MS13_RS05395 or WP_000737356.1 or ECBCE019MS13_RS17440.
- H2O + NAD+ + o-Formylbenzoic acid <-> 2 H+ + NADH + Phthalate in the cytosol. 2-carboxybenzaldehyde dehydrogenase, encoded by ECBCE019MS13_RS06505 or WP_001375360.1.
- Cyclohexylamine + H2O + O2 -> Cyclohexanone + Hydrogen peroxide + Ammonium in the cytosol. Cyclohexylamine:oxygen oxidoreductase (deaminating), encoded by WP_001094462.1 or ECBCE019MS13_RS11070.
- (1-Hydroxycyclohexan-1-yl)acetyl-CoA <-> Acetyl-CoA + Cyclohexanone + H+ in the cytosol. (1-Hydroxycyclohexan-1-yl)acetyl-CoA cyclohexanone-lyase, encoded by ECBCE019MS13_RS21875 or WP_001013494.1.
- cis-3-Chloro-2-propene-1-ol + NAD+ <-> cis-3-Chloroallyl aldehyde + H+ + NADH in the cytosol. cis-3-Chloro-2-propene-1-ol:NAD+ oxidoreductase, encoded by ECBCE019MS13_RS02065 or WP_001058802.1 or ECBCE019MS13_RS05830 or WP_000737356.1 or WP_000061766.1 or ECBCE019MS13_RS17440 or ECBCE019MS13_RS05395.
- Cephalosporin C + H2O <-> Acetate + Deacetylcephalosporin C + H+ in the cytosol. Cephalosporin-C acetylhdrolase, encoded by WP_001300821.1.
- 3,4-Dichloroaniline + Malonyl-CoA <-> N-(3,4-Dichlorophenyl)-malonamate + CoA in the cytosol. Malonyl-CoA:3,4-dichloroaniline N-malonyltransferase, encoded by ECBCE019MS13_RS05895 or WP_001643408.1.
- Dichloromethane + H2O <-> 2 Hydrochloric Acid + formaldehyde in the cytosol. Dichloromethane chloride-lyase (chloride-hydrolysing), encoded by ECBCE019MS13_RS08325 or ECBCE019MS13_RS04235 or WP_000281668.1.
- formaldehyde + Mycothiol + NAD+ <-> H+ + NADH + S-Formylmycothiol in the cytosol. formaldehyde:NAD+ oxidoreductase (mycothiol-formylating), encoded by WP_001375360.1 or ECBCE019MS13_RS06505.
- 5,6-Dihydro-5-fluorouracil + H2O <-> alpha-Fluoro-beta-ureidopropionic acid + H+ in the cytosol. 5,6-dihydro-5-fluorouracil amidohydrolase, encoded by ECBCE019MS13_RS02650.
- 5-Deoxy-5-fluorocytidine + H2O + H+ <-> 5-Deoxy-5-fluorouridine + Ammonium in the cytosol. 5-deoxy-5-fluorocytidine aminohydrolase, encoded by ECBCE019MS13_RS21045.
- 5-Fluorodeoxyuridine + ATP <-> 5-Fluorodeoxyuridine monophosphate + ADP in the cytosol. ATP:5-fluorodeoxyuridine 5-phosphotransferase, encoded by WP_001173676.1.
- 5-Fluorouridine + ATP <-> 5-Fluorouridine monophosphate + ADP in the cytosol. ATP:5-fluorouridine 5-phosphotransferase, encoded by ECBCE019MS13_RS09860 or WP_001698997.1.
- 5-Fluorouracil + H+ + 5-Phospho-alpha-D-ribose 1-diphosphate <-> 5-Fluorouridine monophosphate + Diphosphate in the cytosol. 5-fluorouridine monophosphate:diphosphate phospho-alpha-D-ribosyl-transferase, encoded by WP_000334220.1 or ECBCE019MS13_RS12245.
- ATP + Guanidinoethyl methyl phosphate <-> ADP + H+ + N-Phosphoguanidinoethyl methyl phosphate in the cytosol. ATP:guanidinoethyyl-methyl-phosphate phosphotransferase, encoded by ECBCE019MS13_RS11430.
- 3-Hydroxybenzaldehyde + H2O + NADP+ <-> 3-Hydroxybenzoate + 2 H+ + NADPH in the cytosol. 3-hydroxybenzaldehyde:NADP+ oxidoreductase, encoded by WP_001699042.1.
- 4-Hydroxybenzoylformate + H+ <-> 4-Hydroxybenzaldehyde (iJN746) + CO2 in the cytosol. 4-Hydroxybenzoylformate carboxy-lyase, encoded by ECBCE019MS13_RS14870.
- Chloral Hydrate + H+ + NADH -> Trichloroethanol + H2O + NAD+ in the cytosol. Trichloroethanol:NAD+ Oxidoreductase (EC 1.1.1.1), encoded by WP_000061766.1 or WP_000737356.1 or ECBCE019MS13_RS05395 or ECBCE019MS13_RS17440 or ECBCE019MS13_RS05830 or WP_001058802.1 or ECBCE019MS13_RS02065. KEGG R07105.
- 2-Hydroxy-4-hydroxymethyl-benzaldehyde + H2O + NAD+ <-> 4-Hydroxymethylsalicylate + 2 H+ + NADH in the cytosol. 4-Hydroxymethylsalicylaldehyde: NAD+ Oxidoreductase, encoded by WP_001375360.1 or ECBCE019MS13_RS06505.
- 1-Hydroxy-2-naphthaldehyde + H2O + NAD+ <-> 1-Hydroxy-2-naphthoate + 2 H+ + NADH in the cytosol. 1-Hydroxy-2-naphthaldehyde: NAD+ Oxidoreductase, encoded by WP_001375360.1 or ECBCE019MS13_RS06505.
- 6-Oxo-2-hydroxycyclohexane-1-carboxyl-CoA + H2O <-> 3-Hydroxypimelyl-CoA + H+ in the cytosol. 2-hydroxy-6-oxocyclohexane-1-carbonyl-CoA hydrolase (decyclizing), encoded by ECBCE019MS13_RS21860 or ECBCE019MS13_RS13035.
- 4-Hydroxy-5-phenyltetrahydro-1,3-oxazin-2-one + NAD+ <-> 5-Phenyl-1,3-oxazinane-2,4-dione + H+ + NADH in the cytosol. 4-hydroxy-5-phenyltetrahydro-1,3-oxazin-2-one:NAD+ oxidoreductase, encoded by ECBCE019MS13_RS17440 or WP_000061766.1 or WP_000737356.1 or ECBCE019MS13_RS05395 or WP_001058802.1 or ECBCE019MS13_RS02065 or ECBCE019MS13_RS05830.
- 3-Isopropylbut-3-enoyl-CoA + H2O <-> 3-Isopropylbut-3-enoic acid + CoA + 2 H+ in the cytosol. 3-Isopropylbut-3-enoyl-CoA thioesterase, encoded by ECBCE019MS13_RS13035 or ECBCE019MS13_RS21860.
- 2-Oxocyclohexane-1-carbonyl-CoA + H2O <-> 2 H+ + Pimeloyl-CoA in the cytosol. 2-Ketocyclohexane-1-carboxyl-CoA Hydrolase, encoded by ECBCE019MS13_RS21860 or ECBCE019MS13_RS13035.
- H2O + NADP+ + p-Formyltoluene <-> 2 H+ + NADPH + Toluate in the cytosol. p-Methylbenzaldehyde:NADP+ oxidoreductase, encoded by WP_001699042.1.
- ATP + Deoxy-5-methylcytidylate <-> 5-Methyldeoxycytidine diphosphate + ADP in the cytosol. ATP:5-methyldeoxycytidine-5-phosphate phosphotransferase, encoded by WP_001483307.1.
- H2O + 2-Hydroxy-3-methylbenzaldehyde + NAD+ <-> 3-Methylsalicylate + 2 H+ + NADH in the cytosol. 3-Methylsalicylaldehyde: NAD+ Oxidoreductase, encoded by ECBCE019MS13_RS06505 or WP_001375360.1.
- 1-Naphthaldehyde + H2O + NAD+ <-> alpha-Naphthoic acid + 2 H+ + NADH in the cytosol. 1-Naphthaldehyde: NAD+ Oxidoreductase, encoded by WP_001375360.1 or ECBCE019MS13_RS06505.
- 2-Naphthaldehyde + H2O + NAD+ <-> beta-Naphthoic acid + 2 H+ + NADH in the cytosol. 2-Naphthaldehyde: NAD+ Oxidoreductase, encoded by WP_001375360.1 or ECBCE019MS13_RS06505.
- H2O + Penicillin <-> H+ + Penicilloic acid in the cytosol. Penicillin hydrolase, encoded by ECBCE019MS13_RS02650.
- H2O + Penicillin G -> Benzylpenicilloic acid + H+ in the cytosol. Penicillin G Hydrolase, encoded by ECBCE019MS13_RS02650.
- 2-Phenyl-1,3-propanediol monocarbamate + NAD+ <-> 3-Carbamoyl-2-phenylpropionaldehyde + H+ + NADH in the cytosol. 2-phenyl-1,3-propanediol monocarbamate:NAD+ oxidoreductase, encoded by ECBCE019MS13_RS17440 or WP_000061766.1 or WP_000737356.1 or ECBCE019MS13_RS05395 or WP_001058802.1 or ECBCE019MS13_RS05830 or ECBCE019MS13_RS02065.
- NAD+ + trans-3-Chloro-2-propene-1-ol <-> H+ + NADH + trans-3-Chloroallyl aldehyde in the cytosol. trans-3-Chloro-2-propene-1-ol:NAD+ oxidoreductase, encoded by ECBCE019MS13_RS05395 or WP_000061766.1 or WP_000737356.1 or ECBCE019MS13_RS17440 or WP_001058802.1 or ECBCE019MS13_RS02065 or ECBCE019MS13_RS05830.
- 6-Thioinosine 5-monophosphate + H2O + NAD+ <-> 6-Thioxanthine 5-monophosphate + H+ + NADH in the cytosol. 6-thioinosine 5-monophosphate:NAD+ oxidoreductase, encoded by WP_001299507.1.
- ATP + Viomycin <-> ADP + H+ + O-Phosphoviomycin in the cytosol. ATP:viomycin O-phosphotransferase, encoded by WP_000002907.1 or ECBCE019MS13_RS03190.

Subsystem: Xenobiotics metabolism